A KEGG organism pathway
Organism: Streptococcus anginosus C238 (Prokaryotes > Bacteria > Bacilli > Streptococcus)
The steps and any description are KEGG's general ones. This genome's genes are matched to them by orthology.

## Reactions
* Pyruvate => (S)-2-Acetolactate. (S)-2-Acetolactate + CO2 <=> 2 Pyruvate (R00226, EC 2.2.1.6). Catalysed by acetolactate synthase I/II/III large subunit: SANR_0623.
* (S)-2-Acetolactate => (R)-Acetoin. (S)-2-Acetolactate <=> (R)-Acetoin + CO2 (R02948, EC 4.1.1.5). Catalysed by acetolactate decarboxylase: aldB (SANR_0624).

## Compounds on the reference map, across all species
Pyruvate; Acetyl-CoA; L-Glutamate; 2-Oxoglutarate; Acetate; Glyoxylate; Propanoyl-CoA; 2-Oxobutanoate; cis-Aconitate; Itaconate; Itaconyl-CoA; 4-Methylene-L-glutamate; (R)-Acetoin; (3S)-Citramalyl-CoA; 4-Methylene-L-glutamine; Mesaconate; 2-Methylmaleate; trans-Aconitate; (R)-2-Methylmalate; (S)-2-Methylmalate; 2-Hydroxyglutarate; Propanoyl phosphate; L-threo-3-Methylaspartate; (S)-2-Acetolactate; L-erythro-3-Methylmalyl-CoA; 2-Methylfumaryl-CoA; L-threo-3-Methylmalate; Methyloxaloacetate; D-threo-3-Methylmalate; D-erythro-3-Methylmalate; Parapyruvate; 4-Hydroxy-4-methylglutamate; 4-Methylene-2-oxoglutarate; 4-Methyl-L-glutamate; 2-Hydroxyparaconate

Name of this pathway: C5-Branched dibasic acid metabolism - Streptococcus anginosus C238
KEGG pathway sanc00660
Class: Metabolism > Carbohydrate metabolism

## Related pathways
* Glycolysis / Gluconeogenesis; Citrate cycle (TCA cycle); Alanine, aspartate and glutamate metabolism; Valine, leucine and isoleucine biosynthesis; Pyruvate metabolism; Propanoate metabolism; Nicotinate and nicotinamide metabolism
